target_model_temp_malcoa (kaist-sbml/gem): Glyoxylate and dicarboxylate metabolism
Organism: an organism or community that the file does not name
3 reactions and 4 genes.

- L-Glutamate ⇌ L-threo-3-Methylaspartate in the cytoplasm. L-threo-3-methylaspartate carboxy-aminomethylmutase, encoded by SVEN_RS29825.
- H2O + 2-phosphonatoglycolate(3-) ⇌ Phosphate + Glycolate in the cytoplasm. 2-Phosphoglycolate phosphohydrolase, encoded by SVEN_RS18365 or SVEN_RS19900.
- Formate + Nicotinamide adenine dinucleotide ⇌ CO2 + Nicotinamide adenine dinucleotide - reduced in the cytoplasm. formate:NAD+ oxidoreductase, encoded by SVEN_RS32340.

Genes: SVEN_RS29825, SVEN_RS18365, SVEN_RS19900, SVEN_RS32340